Path2Models BMID000000142257: Streptomycin biosynthesis
Organism: Alteromonas macleodii AltDE1
7 reactions and 9 genes.
The model assigns no subsystems; reactions are grouped by the KEGG pathway of their KEGG reaction, so a group may be only a fragment of its pathway. Arrows are two-way because the pipeline did not curate directions.

1. ATP:D-glucose 6-phosphotransferase, EC 2.7.1.1, 2.7.1.2
   H(+) + beta-D-glucose 6-phosphate(2-) + ADP <-> ATP + D-glucopyranose  (intracellular)
   Genes: amad1_12155 or amad1_12230 or amad1_20315

2. 1D-myo-Inositol 3-phosphate phosphohydrolase, EC 3.1.3.25
   H2O + 1D-myo-inositol 3-phosphate(2-) <-> myo-inositol + phosphate  (intracellular)
   Genes: amad1_13835

3. dTDP-6-deoxy-L-talose:NADP+ 4-oxidoreductase, EC 1.1.1.133, 1.1.1.134
   H(+) + dTDP-4-dehydro-6-deoxy-L-mannose(2-) + NADPH <-> NADP(+) + dTDP-6-deoxy-beta-L-mannose  (intracellular)
   Genes: amad1_17650

4. dTDP-4-dehydro-6-deoxy-D-glucose 3,5-epimerase, EC 5.1.3.13
   dTDP-4-dehydro-6-deoxy-L-mannose(2-) <-> dTDP-4-dehydro-6-deoxy-alpha-D-glucose  (intracellular)
   Genes: amad1_17655

5. dTDPglucose 4,6-hydro-lyase, EC 4.2.1.46
   H2O + dTDP-4-dehydro-6-deoxy-alpha-D-glucose <-> dTDP-alpha-D-glucose  (intracellular)
   Genes: amad1_17645

6. dTTP:alpha-D-glucose-1-phosphate thymidylyltransferase, EC 2.7.7.24, 2.7.7.33
   H(+) + diphosphate(3-) + dTDP-alpha-D-glucose <-> H(+) + dTTP(3-) + alpha-D-glucose 1-phosphate(2-)  (intracellular)
   Genes: amad1_17660

7. alpha-D-Glucose 1-phosphate 1,6-phosphomutase, EC 5.4.2.2, 5.4.2.5
   beta-D-glucose 6-phosphate(2-) <-> alpha-D-glucose 1-phosphate(2-)  (intracellular)
   Genes: amad1_07830